L-carnitine degradation I in an organism or community that the file does not name
Subsystem of output_pathwaytools_sf301 (PaulineGHG/aucomana), a genome-scale metabolic model of an organism or community that the file does not name. It holds 3 reactions and 3 genes.

reaction | equation | compartment | EC | gene rule | PMID
probable carnitine operon oxidoreductase | crotonobetainyl-CoA + a reduced electron-transfer flavoprotein -> γ-butyrobetainyl-CoA + an oxidized electron-transfer flavoprotein + H+ | cytosol | - | SF0036 | -
l-carnitine dehydratase | γ-butyrobetainyl-CoA + L-carnitine -> γ-butyrobetaine + (R)-carnitinyl-CoA | cytosol | - | SF0035 | -
probable crotonobetaine/carnitine-CoA ligase | coenzyme A + L-carnitine + ATP -> (R)-carnitinyl-CoA + AMP + diphosphate | cytosol | - | SF0034 | -